Streptomycin biosynthesis in an organism or community that the file does not name
Subsystem of bin48.fa_assembly.RAST.mdl (vicru93/Community-scale-metabolic-modelling-in-AD), a genome-scale metabolic model of an organism or community that the file does not name. It holds 5 reactions and 10 genes.
The model file names no subsystems; reactions are grouped by the subsystem or pathway that their identifiers have in BiGG, VMH, KEGG or MetaCyc, so a group may be only a fragment of its pathway.

reaction | equation | compartment | EC | gene rule | PMID
rxn00879_c0: myo-Inositol:NAD+ 2-oxidoreductase | NAD + L-Inositol <-> NADH + H+ + 2-Inosose | cytosol | 1.1.1.18 | bin48.fa_assembly.RAST.CDS.2261_mRNA and bin48.fa_assembly.RAST.CDS.2261 | -
rxn01675_c0: dTTP:alpha-D-glucose-1-phosphate thymidylyltransferase | Glucose-1-phosphate + TTP -> PPi + dTDPglucose | cytosol | 2.7.7.24 | bin48.fa_assembly.RAST.CDS.2369_mRNA and bin48.fa_assembly.RAST.CDS.2369 | -
rxn01997_c0: dTDPglucose 4,6-hydro-lyase | dTDPglucose -> H2O + dTDP-4-oxo-6-deoxy-D-glucose | cytosol | 4.2.1.46 | bin48.fa_assembly.RAST.CDS.2480 and bin48.fa_assembly.RAST.CDS.2480_mRNA | -
rxn02000_c0: dTDP-4-dehydro-6-deoxy-D-glucose 3,5-epimerase | dTDP-4-oxo-6-deoxy-D-glucose <-> dTDP-4-oxo-L-rhamnose | cytosol | 5.1.3.13 | bin48.fa_assembly.RAST.CDS.2370_mRNA and bin48.fa_assembly.RAST.CDS.2370 | -
rxn02003_c0: dTDP-6-deoxy-L-mannose:NADP+ 4-oxidoreductase | NADP + dTDP-rhamnose <-> NADPH + H+ + dTDP-4-oxo-L-rhamnose | cytosol | 1.1.1.133 | bin48.fa_assembly.RAST.CDS.2371_mRNA and bin48.fa_assembly.RAST.CDS.2371 | -